A KEGG organism pathway
Organism: Sphingomonas sp. R1 (Prokaryotes > Bacteria > Alphaproteobacteria > Sphingomonas)
Projected from a reference pathway through KEGG orthologs, so not all of it need apply to this organism.
Only part of this genome's gene assignments is listed here.

## Reactions
* 3-Oxo-OPC8-CoA => OPC6-CoA. OPC6-CoA + Acetyl-CoA <=> CoA + 3-Oxo-OPC8-CoA (R07891, EC 2.3.1.16). Catalysed by acetyl-CoA acyltransferase: OIM94_07900.
* 3-Oxo-OPC6-CoA => OPC4-CoA. OPC4-CoA + Acetyl-CoA <=> CoA + 3-Oxo-OPC6-CoA (R07895, EC 2.3.1.16). Catalysed by acetyl-CoA acyltransferase: OIM94_07900.
* 3-Oxo-OPC4-CoA => (+)-7-Isojasmonic acid CoA. (+)-7-Isojasmonic acid CoA + Acetyl-CoA <=> CoA + 3-Oxo-OPC4-CoA (R07899, EC 2.3.1.16). Catalysed by acetyl-CoA acyltransferase: OIM94_07900.

This pathway is alpha-Linolenic acid metabolism - Sphingomonas sp. R1.
KEGG pathway sprr00592
Class: Metabolism > Lipid metabolism
